Pathway: Biosynthesis of cofactors - Ottowia testudinis (part 1 of 2)
KEGG pathway otd01240
Organism: Ottowia testudinis (Prokaryotes > Bacteria > Betaproteobacteria > Ottowia)
Projected from a reference pathway through KEGG orthologs, so not all of it need apply to this organism.
Class: Pathway map

## Heme biosynthesis, plants and bacteria, glutamate => heme (module M00121, complete in this genome)
Step 1: L-Glutamate => L-Glutamyl-tRNA(Glu). tRNA(Glu) + L-Glutamate + ATP <=> L-Glutamyl-tRNA(Glu) + Diphosphate + AMP (R05578, EC 6.1.1.17). Catalysed by glutamyl-tRNA synthetase: J1M35_16045.
Step 2: L-Glutamyl-tRNA(Glu) => (S)-4-Amino-5-oxopentanoate. L-Glutamyl-tRNA(Glu) + NADPH + H+ <=> (S)-4-Amino-5-oxopentanoate + tRNA(Glu) + NADP+ (R04109, EC 1.2.1.70). Catalysed by glutamyl-tRNA reductase: J1M35_17010.
Step 3: (S)-4-Amino-5-oxopentanoate => 5-Aminolevulinate. 5-Aminolevulinate <=> (S)-4-Amino-5-oxopentanoate (R02272, EC 5.4.3.8). Catalysed by glutamate-1-semialdehyde 2,1-aminomutase: hemL (J1M35_04595).
Step 4: 5-Aminolevulinate => Porphobilinogen. 2 5-Aminolevulinate <=> Porphobilinogen + 2 H2O (R00036, EC 4.2.1.24). Catalysed by porphobilinogen synthase: hemB (J1M35_19970).
Step 5: Porphobilinogen => Hydroxymethylbilane. 4 Porphobilinogen + H2O <=> Hydroxymethylbilane + 4 Ammonia (R00084, EC 2.5.1.61). Catalysed by hydroxymethylbilane synthase: hemC (J1M35_12105).
Step 6: Hydroxymethylbilane => Uroporphyrinogen III. Hydroxymethylbilane <=> Uroporphyrinogen III + H2O (R03165, EC 4.2.1.75). Catalysed by uroporphyrinogen III methyltransferase / synthase: J1M35_12095.
Step 7: Uroporphyrinogen III => Coproporphyrinogen III. Uroporphyrinogen III <=> Coproporphyrinogen III + 4 CO2 (R03197, EC 4.1.1.37). Catalysed by uroporphyrinogen decarboxylase: J1M35_03100.
Step 8: Coproporphyrinogen III => Protoporphyrinogen IX. Coproporphyrinogen III + Oxygen <=> Protoporphyrinogen IX + 2 CO2 + 2 H2O (R03220, EC 1.3.3.3). Catalysed by coproporphyrinogen III oxidase: hemF (J1M35_07295). Alternatively: Coproporphyrinogen III + 2 S-Adenosyl-L-methionine <=> Protoporphyrinogen IX + 2 CO2 + 2 L-Methionine + 2 5'-Deoxyadenosine (R06895, EC 1.3.98.3). Catalysed by oxygen-independent coproporphyrinogen III oxidase: hemN (J1M35_08065).
Step 9: Protoporphyrinogen IX => Protoporphyrin. Protoporphyrinogen IX + 3 Acceptor <=> Protoporphyrin + 3 Reduced acceptor (R12605, EC 1.3.99.-). Catalysed by protoporphyrinogen IX oxidase: J1M35_19965.
Step 10: Protoporphyrin => Heme. Protoporphyrin + Fe2+ <=> Heme + 2 H+ (R00310, EC 4.98.1.1). Catalysed by protoporphyrin/coproporphyrin ferrochelatase: J1M35_04940.

## Riboflavin biosynthesis, plants and bacteria, GTP => riboflavin/FMN/FAD (module M00125, complete in this genome)
Step 1: GTP => 2,5-Diamino-6-(5-phospho-D-ribosylamino)pyrimidin-4(3H)-one. GTP + 4 H2O <=> Formate + 2,5-Diamino-6-(5-phospho-D-ribosylamino)pyrimidin-4(3H)-one + 2 Orthophosphate (R00425, EC 3.5.4.25). Catalysed by 3,4-dihydroxy 2-butanone 4-phosphate synthase / GTP cyclohydrolase II: ribB (J1M35_06305).
Step 2: 2,5-Diamino-6-(5-phospho-D-ribosylamino)pyrimidin-4(3H)-one => 5-Amino-6-(5'-phosphoribosylamino)uracil. 2,5-Diamino-6-(5-phospho-D-ribosylamino)pyrimidin-4(3H)-one + H2O <=> 5-Amino-6-(5'-phosphoribosylamino)uracil + Ammonia (R03459, EC 3.5.4.26). Catalysed by diaminohydroxyphosphoribosylaminopyrimidine deaminase / 5-amino-6-(5-phosphoribosylamino)uracil reductase: ribD (J1M35_14195).
Step 3: 5-Amino-6-(5'-phosphoribosylamino)uracil => 5-Amino-6-(5'-phospho-D-ribitylamino)uracil. 5-Amino-6-(5'-phospho-D-ribitylamino)uracil + NADP+ <=> 5-Amino-6-(5'-phosphoribosylamino)uracil + NADPH + H+ (R03458, EC 1.1.1.193). Catalysed by diaminohydroxyphosphoribosylaminopyrimidine deaminase / 5-amino-6-(5-phosphoribosylamino)uracil reductase: ribD.
Step 4: 5-Amino-6-(5'-phospho-D-ribitylamino)uracil => 5-Amino-6-(1-D-ribitylamino)uracil. 5-Amino-6-(5'-phospho-D-ribitylamino)uracil + H2O <=> 5-Amino-6-(1-D-ribitylamino)uracil + Orthophosphate (R07280, EC 3.1.3.104). Catalysed by FMN hydrolase / 5-amino-6-(5-phospho-D-ribitylamino)uracil phosphatase: J1M35_04935.
Step 5: New starting compound: D-Ribulose 5-phosphate => L-3,4-Dihydroxybutan-2-one 4-phosphate. D-Ribulose 5-phosphate <=> L-3,4-Dihydroxybutan-2-one 4-phosphate + Formate (R07281, EC 4.1.99.12). Catalysed by 3,4-dihydroxy 2-butanone 4-phosphate synthase / GTP cyclohydrolase II: ribB.
Step 6: 5-Amino-6-(1-D-ribitylamino)uracil + L-3,4-Dihydroxybutan-2-one 4-phosphate => 6,7-Dimethyl-8-(D-ribityl)lumazine. 5-Amino-6-(1-D-ribitylamino)uracil + L-3,4-Dihydroxybutan-2-one 4-phosphate <=> 6,7-Dimethyl-8-(D-ribityl)lumazine + 2 H2O + Orthophosphate (R04457, EC 2.5.1.78). Catalysed by 6,7-dimethyl-8-ribityllumazine synthase: J1M35_06300, J1M35_20100.
Step 7: 6,7-Dimethyl-8-(D-ribityl)lumazine => Riboflavin. 2 6,7-Dimethyl-8-(D-ribityl)lumazine <=> Riboflavin + 5-Amino-6-(1-D-ribitylamino)uracil (R00066, EC 2.5.1.9). Catalysed by riboflavin synthase: J1M35_07130.
Step 8: Riboflavin => FMN. ATP + Riboflavin <=> ADP + FMN (R00549, EC 2.7.1.26). Catalysed by riboflavin kinase / FMN adenylyltransferase: J1M35_06130.
Step 9: FMN => FAD. ATP + FMN <=> Diphosphate + FAD (R00161, EC 2.7.7.2). Catalysed by riboflavin kinase / FMN adenylyltransferase: J1M35_06130.

## Tetrahydrofolate biosynthesis, GTP => THF (module M00126, complete in this genome)
Step 1: GTP => Formamidopyrimidine nucleoside triphosphate. GTP + H2O <=> Formamidopyrimidine nucleoside triphosphate (R00428, EC 3.5.4.16). Catalysed by GTP cyclohydrolase IA: J1M35_16865.
Step 2: Formamidopyrimidine nucleoside triphosphate => 2,5-Diaminopyrimidine nucleoside triphosphate. Formamidopyrimidine nucleoside triphosphate + H2O <=> 2,5-Diaminopyrimidine nucleoside triphosphate + Formate (R05046, EC 3.5.4.16). Catalysed by GTP cyclohydrolase IA: J1M35_16865.
Step 3: 2,5-Diaminopyrimidine nucleoside triphosphate <=> 2,5-Diamino-6-(5'-triphosphoryl-3',4'-trihydroxy-2'-oxopentyl)-amino-4-oxopyrimidine (R05048, EC 3.5.4.16). Catalysed by GTP cyclohydrolase IA: J1M35_16865.
Step 4: 2,5-Diamino-6-(5'-triphosphoryl-3',4'-trihydroxy-2'-oxopentyl)-amino-4-oxopyrimidine => 7,8-Dihydroneopterin 3'-triphosphate. 7,8-Dihydroneopterin 3'-triphosphate + H2O <=> 2,5-Diamino-6-(5'-triphosphoryl-3',4'-trihydroxy-2'-oxopentyl)-amino-4-oxopyrimidine (R04639, EC 3.5.4.16). Catalysed by GTP cyclohydrolase IA: J1M35_16865.
Step 5: 7,8-Dihydroneopterin 3'-triphosphate => Dihydroneopterin phosphate. 7,8-Dihydroneopterin 3'-triphosphate + H2O <=> Dihydroneopterin phosphate + Diphosphate (R04638, EC 3.6.1.67). Catalysed by dihydroneopterin triphosphate diphosphatase: nudB (J1M35_16875).
Step 6: Dihydroneopterin phosphate => 7,8-Dihydroneopterin. Reaction R04621. No gene is listed for this step.
  Alternative to steps 5-6: 7,8-Dihydroneopterin 3'-triphosphate => 7,8-Dihydroneopterin. 7,8-Dihydroneopterin 3'-triphosphate + 3 H2O <=> 7,8-Dihydroneopterin + 3 Orthophosphate (R04620, EC 3.1.3.1). Catalysed by alkaline phosphatase D: family.
Step 7: 7,8-Dihydroneopterin => 6-(Hydroxymethyl)-7,8-dihydropterin. 7,8-Dihydroneopterin <=> Glycolaldehyde + 6-(Hydroxymethyl)-7,8-dihydropterin (R03504, EC 4.1.2.25). Catalysed by 7,8-dihydroneopterin aldolase/epimerase/oxygenase: J1M35_17670.
Step 8: 6-(Hydroxymethyl)-7,8-dihydropterin => 6-Hydroxymethyl-7,8-dihydropterin diphosphate. ATP + 6-(Hydroxymethyl)-7,8-dihydropterin <=> AMP + 6-Hydroxymethyl-7,8-dihydropterin diphosphate (R03503, EC 2.7.6.3). Catalysed by 2-amino-4-hydroxy-6-hydroxymethyldihydropteridine diphosphokinase: folK (J1M35_09430).
Step 9: From the product of step 7: 6-(Hydroxymethyl)-7,8-dihydropterin => Dihydropteroate. 6-(Hydroxymethyl)-7,8-dihydropterin + 4-Aminobenzoate <=> Dihydropteroate + H2O (R03066, EC 2.5.1.15). Catalysed by dihydropteroate synthase: folP (J1M35_06020).
Step 10: From the product of step 8: 6-Hydroxymethyl-7,8-dihydropterin diphosphate => Dihydropteroate. 6-Hydroxymethyl-7,8-dihydropterin diphosphate + 4-Aminobenzoate <=> Diphosphate + Dihydropteroate (R03067, EC 2.5.1.15). Catalysed by dihydropteroate synthase: folP.
Step 11: Dihydropteroate => Dihydrofolate. ATP + Dihydropteroate + L-Glutamate <=> ADP + Orthophosphate + Dihydrofolate (R02237, EC 6.3.2.12, 6.3.2.17). Catalysed by dihydrofolate synthase / folylpolyglutamate synthase: folC (J1M35_16070).
Step 12: Dihydrofolate <=> Tetrahydrofolate. Tetrahydrofolate + NAD+ <=> Dihydrofolate + NADH + H+ (R00936, EC 1.5.1.3). Catalysed by dihydrofolate reductase: J1M35_08660. Alternatively: Tetrahydrofolate + NADP+ <=> Dihydrofolate + NADPH + H+ (R00939, EC 1.5.1.3). Catalysed by dihydrofolate reductase: J1M35_08660.

## Pyrimidine ribonucleotide biosynthesis, UMP => UDP/UTP,CDP/CTP (module M00052, complete in this genome)
Step 1: UMP <=> UDP. ATP + UMP <=> ADP + UDP (R00158, EC 2.7.4.22). Catalysed by uridylate kinase: J1M35_05880.
Step 2: UDP <=> UTP. ATP + UDP <=> ADP + UTP (R00156, EC 2.7.4.6). Catalysed by nucleoside-diphosphate kinase: ndk (J1M35_15195).
Step 3: UTP => CTP. ATP + UTP + Ammonia <=> ADP + Orthophosphate + CTP (R00571, EC 6.3.4.2). Catalysed by CTP synthase: J1M35_09485. Alternatively: ATP + UTP + L-Glutamine + H2O <=> ADP + Orthophosphate + CTP + L-Glutamate (R00573, EC 6.3.4.2). Catalysed by CTP synthase: J1M35_09485.
Step 4: CTP <=> CDP. ATP + CDP <=> ADP + CTP (R00570, EC 2.7.4.6). Catalysed by nucleoside-diphosphate kinase: ndk.

## Coenzyme A biosynthesis, pantothenate => CoA (module M00120, complete in this genome)
Step 1: Pantothenate => D-4'-Phosphopantothenate. ATP + Pantothenate <=> ADP + D-4'-Phosphopantothenate (R03018, EC 2.7.1.33). Catalysed by type III pantothenate kinase: J1M35_18905.
Step 2: D-4'-Phosphopantothenate => (R)-4'-Phosphopantothenoyl-L-cysteine. CTP + D-4'-Phosphopantothenate + L-Cysteine <=> CMP + Diphosphate + (R)-4'-Phosphopantothenoyl-L-cysteine (R04231, EC 6.3.2.5). Catalysed by phosphopantothenoylcysteine decarboxylase / phosphopantothenate---cysteine ligase: coaBC (J1M35_09490).
Step 3: (R)-4'-Phosphopantothenoyl-L-cysteine => Pantetheine 4'-phosphate. (R)-4'-Phosphopantothenoyl-L-cysteine <=> Pantetheine 4'-phosphate + CO2 (R03269, EC 4.1.1.36). Catalysed by phosphopantothenoylcysteine decarboxylase / phosphopantothenate---cysteine ligase: coaBC.
Step 4: Pantetheine 4'-phosphate => Dephospho-CoA. ATP + Pantetheine 4'-phosphate <=> Diphosphate + Dephospho-CoA (R03035, EC 2.7.7.3). Catalysed by pantetheine-phosphate adenylyltransferase: coaD (J1M35_07445).
Step 5: Dephospho-CoA => CoA. ATP + Dephospho-CoA <=> ADP + CoA (R00130, EC 2.7.1.24). Catalysed by dephospho-CoA kinase: J1M35_04160.

## Biotin biosynthesis, pimeloyl-ACP/CoA => biotin (module M00123, complete in this genome)
Step 1: Pimeloyl-[acyl-carrier protein] => 8-Amino-7-oxononanoate. Pimeloyl-[acyl-carrier protein] + L-Alanine <=> 8-Amino-7-oxononanoate + Acyl-carrier protein + CO2 (R10124, EC 2.3.1.47). Catalysed by 8-amino-7-oxononanoate synthase: J1M35_03160.
Step 2: New starting compound: Pimeloyl-CoA => 8-Amino-7-oxononanoate. Pimeloyl-CoA + L-Alanine <=> 8-Amino-7-oxononanoate + CoA + CO2 (R03210, EC 2.3.1.47). Catalysed by 8-amino-7-oxononanoate synthase: J1M35_03160.
Step 3: 8-Amino-7-oxononanoate => 7,8-Diaminononanoate. S-Adenosyl-L-methionine + 8-Amino-7-oxononanoate <=> S-Adenosyl-4-methylthio-2-oxobutanoate + 7,8-Diaminononanoate (R03231, EC 2.6.1.62). Catalysed by adenosylmethionine---8-amino-7-oxononanoate aminotransferase: J1M35_03155.
Step 4: 7,8-Diaminononanoate => Dethiobiotin. ATP + 7,8-Diaminononanoate + CO2 <=> ADP + Orthophosphate + Dethiobiotin (R03182, EC 6.3.3.3). Catalysed by dethiobiotin synthetase: bioD (J1M35_03165).
Step 5: Dethiobiotin => Biotin. Dethiobiotin + Sulfur donor + 2 S-Adenosyl-L-methionine + 2 e- + 2 H+ <=> Biotin + 2 L-Methionine + 2 5'-Deoxyadenosine (R01078, EC 2.8.1.6). Catalysed by biotin synthase: bioB (J1M35_08220).

## Molybdenum cofactor biosynthesis, GTP => molybdenum cofactor (module M00880, complete in this genome)
Step 1: GTP => (8S)-3',8-Cyclo-7,8-dihydroguanosine 5'-triphosphate. GTP + S-Adenosyl-L-methionine + Reduced acceptor <=> (8S)-3',8-Cyclo-7,8-dihydroguanosine 5'-triphosphate + 5'-Deoxyadenosine + L-Methionine + Acceptor (R09394, EC 4.1.99.22). Catalysed by GTP 3',8-cyclase: moaA (J1M35_13755).
Step 2: (8S)-3',8-Cyclo-7,8-dihydroguanosine 5'-triphosphate => Precursor Z. (8S)-3',8-Cyclo-7,8-dihydroguanosine 5'-triphosphate + H2O <=> Precursor Z + Diphosphate (R11372, EC 4.6.1.17). Catalysed by cyclic pyranopterin monophosphate synthase: moaC (J1M35_01245).
Step 3: Precursor Z => Molybdopterin. Precursor Z + 2 Thiocarboxy-[sulfur-carrier protein] <=> Molybdopterin + 2 Sulfur-carrier protein (R09395, EC 2.8.1.12). Catalysed by molybdopterin synthase catalytic subunit: moaE (J1M35_12640).
Step 4: Molybdopterin => Adenylated molybdopterin. ATP + Molybdopterin <=> Diphosphate + Adenylated molybdopterin (R09726, EC 2.7.7.75). Catalysed by molybdopterin adenylyltransferase: mog (J1M35_07760).
Step 5: Adenylated molybdopterin => Molybdoenzyme molybdenum cofactor. Adenylated molybdopterin + Molybdate <=> Molybdoenzyme molybdenum cofactor + AMP + H2O (R09735, EC 2.10.1.1). Catalysed by molybdopterin molybdotransferase: J1M35_12660, J1M35_13775.

## Adenine ribonucleotide biosynthesis, IMP => ADP,ATP (module M00049, complete in this genome)
Step 1: IMP => N6-(1,2-Dicarboxyethyl)-AMP. GTP + IMP + L-Aspartate <=> GDP + Orthophosphate + N6-(1,2-Dicarboxyethyl)-AMP (R01135, EC 6.3.4.4). Catalysed by adenylosuccinate synthase: J1M35_15655.
Step 2: N6-(1,2-Dicarboxyethyl)-AMP => AMP. N6-(1,2-Dicarboxyethyl)-AMP <=> Fumarate + AMP (R01083, EC 4.3.2.2). Catalysed by adenylosuccinate lyase: purB (J1M35_01100).
Step 3: AMP => ADP. ATP + AMP <=> 2 ADP (R00127, EC 2.7.4.3). Catalysed by adenylate kinase: adk (J1M35_16755).
Step 4: ADP => ATP. ATP + NDP <=> ADP + Nucleoside triphosphate (R00331, EC 2.7.4.6). Catalysed by nucleoside-diphosphate kinase: ndk.

## C1-unit interconversion, prokaryotes (module M00140, complete in this genome)
Step 1: Tetrahydrofolate => 5,10-Methylenetetrahydrofolate. 5,10-Methylenetetrahydrofolate + Glycine + H2O <=> Tetrahydrofolate + L-Serine (R00945, EC 2.1.2.1). Catalysed by glycine hydroxymethyltransferase: J1M35_12245.
Step 2: 5,10-Methylenetetrahydrofolate <=> 5,10-Methenyltetrahydrofolate. 5,10-Methylenetetrahydrofolate + NADP+ <=> 5,10-Methenyltetrahydrofolate + NADPH (R01220, EC 1.5.1.5). Catalysed by methylenetetrahydrofolate dehydrogenase (NADP+) / methenyltetrahydrofolate cyclohydrolase: J1M35_11640.
Step 3: 5,10-Methenyltetrahydrofolate <=> 10-Formyltetrahydrofolate. 5,10-Methenyltetrahydrofolate + H2O <=> 10-Formyltetrahydrofolate + H+ (R01655, EC 3.5.4.9). Catalysed by methylenetetrahydrofolate dehydrogenase (NADP+) / methenyltetrahydrofolate cyclohydrolase: J1M35_11640.
Step 4: 10-Formyltetrahydrofolate => Tetrahydrofolate. Tetrahydrofolate + Formate + ATP <=> ADP + Orthophosphate + 10-Formyltetrahydrofolate (R00943, EC 6.3.4.3). Catalysed by formate--tetrahydrofolate ligase: J1M35_07350.

## Lipoic acid biosynthesis, plants and bacteria, octanoyl-ACP => dihydrolipoyl-E2/H (module M00881, complete in this genome)
Step 1: Octanoyl-[acp] => [Lipoyl-carrier protein E2]-N6-octanoyl-L-lysine. Octanoyl-[acp] + Lipoyl-carrier protein E2 <=> [Lipoyl-carrier protein E2]-N6-octanoyl-L-lysine + Acyl-carrier protein (R12427, EC 2.3.1.181). Catalysed by lipoyl(octanoyl) transferase: lipB (J1M35_19775).
Step 2: [Lipoyl-carrier protein E2]-N6-octanoyl-L-lysine => Enzyme N6-(dihydrolipoyl)lysine. [Lipoyl-carrier protein E2]-N6-octanoyl-L-lysine + [Fe-S] cluster scaffold protein carrying a [4Fe-4S]2+ cluster + 2 S-Adenosyl-L-methionine + 2 Reduced [2Fe-2S] ferredoxin + 8 H+ <=> Enzyme N6-(dihydrolipoyl)lysine + [Fe-S] cluster scaffold protein + 2 Hydrogen sulfide + 4 Fe2+ + 2 L-Methionine + 2 5'-Deoxyadenosine + 2 Oxidized [2Fe-2S] ferredoxin (R12423, EC 2.8.1.8). Catalysed by lipoyl synthase: lipA (J1M35_19780).
Step 3: From the substrate of step 1: Octanoyl-[acp] => [Glycine cleavage system H]-N6-octanoyl-L-lysine. Octanoyl-[acp] + Glycine cleavage system H <=> [Glycine cleavage system H]-N6-octanoyl-L-lysine + Acyl-carrier protein (R12428, EC 2.3.1.181). Catalysed by lipoyl(octanoyl) transferase: lipB.
Step 4: [Glycine cleavage system H]-N6-octanoyl-L-lysine => Dihydrolipoylprotein. [Glycine cleavage system H]-N6-octanoyl-L-lysine + [Fe-S] cluster scaffold protein carrying a [4Fe-4S]2+ cluster + 2 S-Adenosyl-L-methionine + 2 Reduced [2Fe-2S] ferredoxin + 8 H+ <=> Dihydrolipoylprotein + [Fe-S] cluster scaffold protein + 2 Hydrogen sulfide + 4 Fe2+ + 2 L-Methionine + 2 5'-Deoxyadenosine + 2 Oxidized [2Fe-2S] ferredoxin (R12424, EC 2.8.1.8). Catalysed by lipoyl synthase: lipA.

## Glutathione biosynthesis, glutamate => glutathione (module M00118, complete in this genome)
Step 1: L-Glutamate => gamma-L-Glutamyl-L-cysteine. ATP + L-Glutamate + L-Cysteine <=> ADP + Orthophosphate + gamma-L-Glutamyl-L-cysteine (R00894, EC 6.3.2.2). Catalysed by glutamate---cysteine ligase: gshA (J1M35_02560), J1M35_13120.
Step 2: gamma-L-Glutamyl-L-cysteine => Glutathione. ATP + gamma-L-Glutamyl-L-cysteine + Glycine <=> ADP + Orthophosphate + Glutathione (R00497, EC 6.3.2.3). Catalysed by glutathione synthase: gshB (J1M35_02585).

## Cobalamin biosynthesis, anaerobic, uroporphyrinogen III => sirohydrochlorin => cobyrinate a,c-diamide (module M00924, partly present)
Step 1: Uroporphyrinogen III => Precorrin 2. 2 S-Adenosyl-L-methionine + Uroporphyrinogen III <=> 2 S-Adenosyl-L-homocysteine + Precorrin 2 (R03194, EC 2.1.1.107). Catalysed by uroporphyrin-III C-methyltransferase: cobA (J1M35_07810); uroporphyrinogen III methyltransferase / synthase: J1M35_12095.
Step 2: Precorrin 2 => Sirohydrochlorin. Reaction R03947. No gene is listed for this step.
Step 3: Sirohydrochlorin => Cobalt-sirohydrochlorin. Sirohydrochlorin + Cobalt ion <=> Cobalt-sirohydrochlorin + 2 H+ (R05807, EC 4.99.1.3). Catalysed by sirohydrochlorin cobaltochelatase: J1M35_08130, J1M35_11550.
Step 4: Cobalt-sirohydrochlorin => Cobalt-factor III. Cobalt-sirohydrochlorin + S-Adenosyl-L-methionine <=> Cobalt-factor III + S-Adenosyl-L-homocysteine (R05808, EC 2.1.1.151). Catalysed by precorrin-2/cobalt-factor-2 C20-methyltransferase: cobI (J1M35_08170).
Step 5: Cobalt-factor III => Cobalt-precorrin 4. S-Adenosyl-L-methionine + Cobalt-factor III + Reduced acceptor <=> S-Adenosyl-L-homocysteine + Cobalt-precorrin 4 + Acceptor (R11580, EC 2.1.1.272). Catalysed by precorrin-3B C17-methyltransferase / cobalt-factor III methyltransferase: cobJ (J1M35_08195).
Step 6: Cobalt-precorrin 4 => Cobalt-precorrin 5A. Cobalt-precorrin 4 + S-Adenosyl-L-methionine <=> Cobalt-precorrin 5A + S-Adenosyl-L-homocysteine (R05810, EC 2.1.1.271). Catalysed by precorrin-4/cobalt-precorrin-4 C11-methyltransferase: cobM (J1M35_08125).
Step 7: Cobalt-precorrin 5A => Cobalt-precorrin 5B. Cobalt-precorrin 5A + H2O <=> Cobalt-precorrin 5B + Acetaldehyde (R07772, EC 3.7.1.12). Catalysed by cobalt-precorrin 5A hydrolase: J1M35_08175.
Step 8: Cobalt-precorrin 5B => Cobalt-precorrin 6. Cobalt-precorrin 5B + S-Adenosyl-L-methionine <=> Cobalt-precorrin 6 + S-Adenosyl-L-homocysteine (R07773, EC 2.1.1.195). Catalysed by cobalt-precorrin-5B (C1)-methyltransferase: J1M35_08160.
Step 9: Cobalt-precorrin 6 => Cobalt-dihydro-precorrin 6. Reaction R05812. No gene is listed for this step.
Step 10: Cobalt-dihydro-precorrin 6 => Cobalt-precorrin 7. Cobalt-dihydro-precorrin 6 + S-Adenosyl-L-methionine <=> Cobalt-precorrin 7 + S-Adenosyl-L-homocysteine + CO2 (R07774, EC 2.1.1.196). Catalysed by precorrin-6B C5,15-methyltransferase / cobalt-precorrin-6B C5,C15-methyltransferase: cbiE (J1M35_08165).
Step 11: Cobalt-precorrin 7 => Cobalt-precorrin 8. Cobalt-precorrin 7 + S-Adenosyl-L-methionine <=> Cobalt-precorrin 8 + S-Adenosyl-L-homocysteine (R07775, EC 2.1.1.289). Catalysed by precorrin-6B C5,15-methyltransferase / cobalt-precorrin-6B C5,C15-methyltransferase: cbiE.
Step 12: Cobalt-precorrin 8 <=> Cobyrinate (R05814, EC 5.4.99.60). Catalysed by precorrin-8X/cobalt-precorrin-8 methylmutase: J1M35_08135.
Step 13: Cobyrinate => Cob(II)yrinate a,c diamide. Cobyrinate + 2 L-Glutamine + 2 ATP + 2 H2O <=> Cob(II)yrinate a,c diamide + 2 L-Glutamate + 2 ADP + 2 Orthophosphate (R05815, EC 6.3.5.11). Catalysed by cobyrinic acid a,c-diamide synthase: J1M35_08095.

## Cobalamin biosynthesis, cobyrinate a,c-diamide => cobalamin (module M00122, partly present)
Step 1: Cob(II)yrinate a,c diamide => Adenosyl cobyrinate a,c diamide. 2 ATP + 2 Cob(II)yrinate a,c diamide + [Reduced NADPH---hemoprotein reductase] <=> 2 Triphosphate + 2 Adenosyl cobyrinate a,c diamide + [Oxidized NADPH---hemoprotein reductase] (R12184, EC 2.5.1.17). Catalysed by cob(I)alamin adenosyltransferase: J1M35_00295; cob(I)alamin adenosyltransferase: cobO (J1M35_08205).
Step 2: Adenosyl cobyrinate a,c diamide => Adenosyl cobyrinate hexaamide. Reaction R05225. No gene is listed for this step.
Step 3: Adenosyl cobyrinate hexaamide => Adenosyl cobinamide. ATP + Adenosyl cobyrinate hexaamide + (R)-1-Aminopropan-2-ol <=> ADP + Orthophosphate + Adenosyl cobinamide (R07302, EC 6.3.1.10). Catalysed by adenosylcobinamide-phosphate synthase: cobD (J1M35_08245), J1M35_08905.
Step 4: Adenosyl cobinamide => Adenosyl cobinamide phosphate. Adenosyl cobinamide + ATP <=> Adenosyl cobinamide phosphate + ADP (R05221, EC 2.7.1.156). Catalysed by adenosylcobinamide kinase / adenosylcobinamide-phosphate guanylyltransferase: J1M35_08105. Alternatively: Adenosyl cobinamide + GTP <=> Adenosyl cobinamide phosphate + GDP (R06558, EC 2.7.1.156). Catalysed by adenosylcobinamide kinase / adenosylcobinamide-phosphate guanylyltransferase: J1M35_08105.
  Alternative to steps 3-4: Adenosyl cobyrinate hexaamide => Adenosyl cobinamide phosphate. Adenosyl cobyrinate hexaamide + D-1-Aminopropan-2-ol O-phosphate + ATP <=> Adenosyl cobinamide phosphate + ADP + Orthophosphate (R06529, EC 6.3.1.10). Catalysed by adenosylcobinamide-phosphate synthase: cobD, J1M35_08905.
Step 5: Adenosyl cobinamide phosphate => Adenosine-GDP-cobinamide. Adenosyl cobinamide phosphate + GTP <=> Adenosine-GDP-cobinamide + Diphosphate (R05222, EC 2.7.7.62). Catalysed by adenosylcobinamide kinase / adenosylcobinamide-phosphate guanylyltransferase: J1M35_08105.
Step 6: New starting compound: Dimethylbenzimidazole => N1-(5-Phospho-alpha-D-ribosyl)-5,6-dimethylbenzimidazole. Nicotinate D-ribonucleotide + Dimethylbenzimidazole <=> Nicotinate + N1-(5-Phospho-alpha-D-ribosyl)-5,6-dimethylbenzimidazole + H+ (R04148, EC 2.4.2.21). Catalysed by nicotinate-nucleotide--dimethylbenzimidazole phosphoribosyltransferase: cobT (J1M35_08275).
Step 7: N1-(5-Phospho-alpha-D-ribosyl)-5,6-dimethylbenzimidazole => alpha-Ribazole. N1-(5-Phospho-alpha-D-ribosyl)-5,6-dimethylbenzimidazole + H2O <=> alpha-Ribazole + Orthophosphate (R04594, EC 3.1.3.73). Catalysed by alpha-ribazole phosphatase: J1M35_08285.
Step 8: Adenosine-GDP-cobinamide + alpha-Ribazole => Cobamide coenzyme. Cobamide coenzyme + GMP <=> Adenosine-GDP-cobinamide + alpha-Ribazole (R05223, EC 2.7.8.26). Catalysed by adenosylcobinamide-GDP ribazoletransferase: J1M35_08280.
